Phenylalanine metabolism in Escherichia coli IAI1
Subsystem of AGORA2 Escherichia coli IAI1, a genome-scale metabolic model of Escherichia coli IAI1, version 2.01. It holds 33 reactions and 39 genes.

1. 3-hydroxycinnamate hydroxylase, EC 1.14.13.-
   3-hydroxycinnamic acid + H+ + NADH + O2 → 2,3-dihydroxicinnamic acid + H2O + NAD+  (cytosol)
   Genes: ECIAI1_RS01735
   MetaNetX MNXR156

2. 2,3-dihydroxycinnamate 1,2-dioxygenase, EC 1.13.11.16
   2,3-dihydroxicinnamic acid + O2 → H+ + 2-hydroxy-6-ketononatrienedioate  (cytosol)
   Genes: ECIAI1_RS01740
   MetaNetX MNXR1547

3. 2-hydroxy-6-ketononotrienedioate hydrolase, EC 3.7.1.14
   H2O + 2-hydroxy-6-ketononatrienedioate → Fumarate + H+ + 2-Oxopent-4-enoate  (cytosol)
   Genes: ECIAI1_RS01745
   MetaNetX MNXR79300

4. 2-oxopent-4-enoate hydratase, EC 4.2.1.80
   H2O + 2-Oxopent-4-enoate → 4-Hydroxy-2-oxopentanoate  (cytosol)
   Genes: ECIAI1_RS01750 or WP_000160747.1
   MetaNetX MNXR69594

5. 4-hydroxy-2-oxopentanoate aldolase, EC 4.1.3.39
   4-Hydroxy-2-oxopentanoate → Acetaldehyde + Pyruvate  (cytosol)
   Genes: (ECIAI1_RS01760 or WP_001013499.1) or (WP_001013499.1 or ECIAI1_RS01760)
   MetaNetX MNXR2997

6. 3-(3-hydroxy-phenyl)propionate hydroxylase, EC 1.14.13.-
   3-(3-hydroxy-phenyl)propionate + H+ + NADH + O2 → 3-(2,3-Dihydroxyphenyl)propanoate + H2O + NAD+  (cytosol)
   Genes: ECIAI1_RS01735
   MetaNetX MNXR162

7. 2,3-dihydroxypheylpropionate 1,2-dioxygenase, EC 1.13.11.16
   3-(2,3-Dihydroxyphenyl)propanoate + O2 → H+ + 2-Hydroxy-6-oxonona-2,4-diene-1,9-dioate  (cytosol)
   Genes: ECIAI1_RS01740
   MetaNetX MNXR75896

8. 2-hydroxy-6-ketonona-2,4-dienedioic acid hydrolase, EC 3.7.1.-
   H2O + 2-Hydroxy-6-oxonona-2,4-diene-1,9-dioate → H+ + 2-Oxopent-4-enoate + Succinate  (cytosol)
   Genes: ECIAI1_RS01745
   MetaNetX MNXR71753

9. Cinnamate dioxygenase, EC 1.14.12.19, 1.14.12.-
   trans-Cinnamate + H+ + NADH + O2 → cis-3-(3-carboxyethenyl)-3,5-cyclohexadiene-1,2-diol + NAD+  (cytosol)
   Genes: ECIAI1_RS13065 or ECIAI1_RS13070
   MetaNetX MNXR1169

10. 2,3-dihydroxycinnamate dehydrogenase, EC 1.3.1.87
   cis-3-(3-carboxyethenyl)-3,5-cyclohexadiene-1,2-diol + NAD+ → 2,3-dihydroxicinnamic acid + H+ + NADH  (cytosol)
   Genes: ECIAI1_RS13080
   MetaNetX MNXR1546

11. 3-deoxy-D-arabino-heptulosonate 7-phosphate synthetase, EC 4.1.2.15
   D-Erythrose 4-phosphate + H2O + Phosphoenolpyruvate → 2-Dehydro-3-deoxy-D-arabino-heptonate 7-phosphate + phosphate  (cytosol)
   Genes: (ECIAI1_RS13655 or ECIAI1_RS08920 or ECIAI1_RS03690) and unknown genes
   MetaNetX MNXR1486

12. 3-dehydroquinate synthase, EC 4.2.3.4
   2-Dehydro-3-deoxy-D-arabino-heptonate 7-phosphate → 3-Dehydroquinate + phosphate  (cytosol)
   Genes: ECIAI1_RS17645 or WP_000439846.1
   MetaNetX MNXR1594

13. 3-dehydroquinate dehydratase, irreversible, EC 4.2.1.10
   3-Dehydroquinate → 3-Dehydroshikimate + H2O  (cytosol)
   Genes: ECIAI1_RS08855
   MetaNetX MNXR55233

14. shikimate dehydrogenase, EC 1.1.1.25
   3-Dehydroshikimate + H+ + NADPH ⇌ NADP+ + Shikimate  (cytosol)
   Genes: ECIAI1_RS17165 or ECIAI1_RS08850 or WP_000451211.1 or WP_000383460.1
   MetaNetX MNXR55917

15. shikimate:NAD+ 3-oxidoreductase
   NAD+ + Shikimate ⇌ 3-Dehydroshikimate + H+ + NADH  (cytosol)
   Genes: WP_000383460.1

16. shikimate kinase, EC 2.7.1.71
   ATP + Shikimate → ADP + H+ + Shikimate 5-phosphate  (cytosol)
   Genes: 585034.5.3446_1.peg
   MetaNetX MNXR4842

17. 3-phosphoshikimate 1-carboxyvinyltransferase, EC 2.5.1.19
   Phosphoenolpyruvate + Shikimate 5-phosphate ⇌ 5-O-(1-Carboxyvinyl)-3-phosphoshikimate + phosphate  (cytosol)
   Genes: 585034.5.934_6.peg
   MetaNetX MNXR4464

18. chorismate synthase, EC 4.2.3.5
   5-O-(1-Carboxyvinyl)-3-phosphoshikimate → chorismate + phosphate  (cytosol)
   Genes: 585034.5.2371.peg
   MetaNetX MNXR1160

19. chorismate mutase, EC 5.4.99.5
   chorismate → Prephenate  (cytosol)
   Genes: 585034.5.2665_10_13.peg or 585034.5.2666_10_23.peg or 585034.5.456_10.peg
   MetaNetX MNXR1159

20. L-arogenate aminotransferase
   L-Arogenate + 2-Oxoglutarate ⇌ L-glutamate + Prephenate  (cytosol)
   Genes: ECIAI1_RS16115 or WP_001365895.1

21. Phenylalanine Transaminase, EC 2.6.1.1, 2.6.1.42, 2.6.1.5, 2.6.1.57, 2.6.1.58, 2.6.1.9
   2-Oxoglutarate + L-phenylalanine ⇌ L-glutamate + keto-phenylpyruvate  (cytosol)
   Genes: 585034.5.1419_21.peg or 585034.5.2064_20.peg or 585034.5.4157_16.peg or 585034.5.4425_21.peg or 585034.5.955_21.peg
   Rhea 25155; KEGG R00694; MetaNetX MNXR102631

22. L-arogenate:2-oxoglutarate aminotransferase, EC 2.6.1.57
   L-Arogenate + Oxaloacetate ⇌ L-aspartate + Prephenate  (cytosol)
   Genes: 585034.5.1419_21.peg or 585034.5.2064_20.peg or 585034.5.4157_16.peg or 585034.5.4425_21.peg or 585034.5.955_21.peg
   MetaNetX MNXR8691

23. prephenate dehydratase, EC 4.2.1.51
   H+ + Prephenate → CO2 + H2O + keto-phenylpyruvate  (cytosol)
   Genes: 585034.5.2665_10_13.peg
   MetaNetX MNXR4404

24. L-quinate:NADP+ 3-oxidoreductase
   NADP+ + Quinate ⇌ 3-Dehydroquinate + H+ + NADPH  (cytosol)
   Genes: WP_000383460.1

25. Quinate:NAD+ 5-oxidoreductase
   NAD+ + Quinate ⇌ 3-Dehydroquinate + H+ + NADH  (cytosol)
   Genes: WP_000383460.1

26. Melilotate 3-monooxygenase, EC 1.14.13.4
   H+ + Melilotate + NADH + O2 → 3-(2,3-Dihydroxyphenyl)propanoate + H2O + NAD+  (cytosol)
   Genes: ECIAI1_RS01735
   MetaNetX MNXR7422

27. L-Phenylalanine Carboxy-Lyase, EC 4.1.1.28, 4.1.1.53
   H+ + L-phenylalanine → CO2 + 2-phenylethanamine  (cytosol)
   Genes: ECIAI1_RS20755 or WP_001005579.1
   Rhea 19720; KEGG R00699; MetaNetX MNXR102650

28. Phenylpropanoate Dioxygenase, EC 1.14.12.19
   H+ + NADH + O2 + Phenylpropanoate → cis-3-(3-carboxyethyl)-3,5-cyclohexadiene-1,2-diol + NAD+  (cytosol)
   Genes: ECIAI1_RS13065 or ECIAI1_RS13070 or (unknown gene and ECIAI1_RS13075)
   MetaNetX MNXR4410

29. 2,3-dihydroxyphenylpropionate dehydrogenase, EC 1.3.1.87
   cis-3-(3-carboxyethyl)-3,5-cyclohexadiene-1,2-diol + NAD+ → 3-(2,3-Dihydroxyphenyl)propanoate + H+ + NADH  (cytosol)
   Genes: ECIAI1_RS13080
   MetaNetX MNXR1582

30. Phenylacetaldehyde:NAD+ Oxidoreductase Phenylalanine Metabolism Styrene Degradation, EC 1.2.1.5
   H2O + NAD+ + phenylacetaldehyde → 2 H+ + NADH + phenylacetate  (cytosol)
   Genes: WP_000138619.1 or ECIAI1_RS07060
   MetaNetX MNXR652

31. Phenylacetate Coenzyme A Ligase, EC 6.2.1.30
   ATP + CoA + phenylacetate → AMP + phenylacetyl-CoA(4-) + Diphosphate  (cytosol)
   Genes: ECIAI1_RS07125
   Rhea 20959; KEGG R02539; MetaNetX MNXR102315

32. predicted multicomponent oxygenase/reductase subunit for phenylacetic acid degradation, EC 1.14.13.149
   H2O + O2 + phenylacetyl-CoA(4-) → cis-dihydrodiol derivative of phenylacetyl-CoA  (cytosol)

33. Beta-ketoadipyl-CoA thiolase, EC 2.3.1.16
   CoA + cis-dihydrodiol derivative of phenylacetyl-CoA + H2O → Acetyl-CoA + 3-hydroxyadipyl-CoA  (cytosol)